Pentose phosphate pathway in Vibrio fluvialis
Subsystem of 676.375 (emmamglass/ProbioticsAndWomensHealth), a genome-scale metabolic model of Vibrio fluvialis. It holds 21 reactions and 40 genes.
The model file names no subsystems; reactions are grouped by the subsystem or pathway that their identifiers have in BiGG, VMH, KEGG or MetaCyc, so a group may be only a fragment of its pathway.
Identifiers like erwi:GN242_00030 are KEGG genes, often of other species, which seem to stand in for this genome's matching genes.

1. Ribokinase (rxn33469_c), EC 2.7.1.15
   D-Ribose + ATP <-> ribose-5-phosphate + ADP + H+  (cytosol)
   Genes: erwi:GN242_00030 or phau:PH4a_17015 or vfl:AL536_06635 or byl:A4V09_09790 or pvg:CRN77_11395 or mbj:KQ51_01759 or vga:BSQ33_03655

2. 5-phosphoribose isomerase (rxn38284_c), EC 5.3.1.6
   ribose-5-phosphate <-> D-Ribulose5-phosphate  (cytosol)
   Genes: dca:Desca_2643 or sde:Sde_0612 or vfl:AL536_07895

3. Phosphogluconate Dehydrogenase (Decarboxylating) (rxn38009_c), EC 1.1.1.351, 1.1.1.44
   NADP + 6-Phospho-D-gluconate <-> NADPH + CO2 + D-Ribulose5-phosphate  (cytosol)
   Genes: mkr:MKOR_00050 or vfl:AL536_05820 or vfl:AL536_12695

4. Erythrose-4-Phosphate Epimerase (rxn28146_c), EC 5.1.3.1
   D-Ribulose5-phosphate <-> D-Xylulose5-phosphate  (cytosol)
   Genes: vfl:AL536_21855

5. Transketolase (rxn34273_c), EC 2.2.1.1
   D-Xylulose5-phosphate + alpha-D-Ribose 5-phosphate <-> Glyceraldehyde3-phosphate + Sedoheptulose7-phosphate  (cytosol)
   Genes: apv:Apar_0129 or vfl:AL536_03060 or vfl:AL536_18400

6. 2-Dehydro-3-Deoxy-D-Gluconate-6-Phosphate D-Glyceraldehyde-3-Phosphate-Lyase (rxn03884_c), EC 4.1.2.-, 4.1.2.14
   2-Keto-3-deoxy-6-phosphogluconate <-> Pyruvate + Glyceraldehyde3-phosphate  (cytosol)
   Genes: vfl:AL536_02175 or vfl:AL536_01025 or vfl:AL536_21390

7. 2-Deoxy-D-Ribose-5-Phosphate Acetaldehyde-Lyase (D-Glyceraldehyde-3-Phosphate-Forming) (rxn00784_c), EC 4.1.2.4
   deoxyribose-5-phosphate <-> Acetaldehyde + Glyceraldehyde3-phosphate  (cytosol)
   Genes: tid:Thein_0176 or vfl:AL536_17600

8. D-Fructose 6-phosphate:D-glyceraldehyde-3-phosphate glycolaldehyde transferase (rxn27536_c), EC 2.2.1.1
   D-Xylulose5-phosphate + D-Erythrose4-phosphate <-> Glyceraldehyde3-phosphate + 6-O-phosphonato-beta-D-fructofuranose  (cytosol)
   Genes: apv:Apar_0129 or vfl:AL536_03060 or vfl:AL536_18400

9. Transaldolase (rxn33318_c), EC 2.2.1.2
   Glyceraldehyde3-phosphate + Sedoheptulose7-phosphate <-> D-fructose-6-phosphate + D-Erythrose4-phosphate  (cytosol)
   Genes: vfl:AL536_03065

10. 5-phosphoribose pyrophosphorylase (rxn38273_c), EC 2.7.6.1
   ATP + ribose-5-phosphate <-> AMP + H+ + PRPP  (cytosol)
   Genes: vfl:AL536_09575

11. Phosphoglucomutase (rxn34262_c), EC 5.4.2.2, 5.4.2.7
   Ribose 1-phosphate <-> alpha-D-Ribose 5-phosphate  (cytosol)
   Genes: glo:Glov_1605 or vfl:AL536_17590 or vfl:AL536_09990 or stur:STURON_00823

12. D-Gluconate:Nadp+ 2-Oxidoreductase (rxn01277_c), EC 1.1.1.215
   GLCN + NADP <-> 2-Dehydro-D-gluconate + NADPH + H+  (cytosol)
   Genes: vfl:AL536_05895

13. 2-Deoxy-D-ribose 1-phosphate 1,5-phosphomutase (rxn01986_c), EC 5.4.2.7
   deoxyribose-1-phosphate <-> deoxyribose-5-phosphate  (cytosol)
   Genes: vfl:AL536_17590

14. Deoxyribokinase (rxn01987_c), EC 2.7.1.15
   deoxyribose-5-phosphate + ADP + H+ <-> Thyminose + ATP  (cytosol)
   Genes: erwi:GN242_00030 or phau:PH4a_17015 or vfl:AL536_06635 or byl:A4V09_09790 or pvg:CRN77_11395 or mbj:KQ51_01759 or vga:BSQ33_03655

15. ATP:(R)-glycerate 2-phosphotransferase (rxn27876_c), EC 2.7.1.-, 2.7.1.165, 2.7.1.31
   ATP + Glycerate <-> 2-Phospho-D-glycerate + ADP + H+  (cytosol)
   Genes: vfl:AL536_05880 or vfl:AL536_06565

16. ATP:2-dehydro-3-deoxy-D-gluconate 6-phosphotransferase (rxn15220_c), EC 2.7.1.45
   ATP + 2-keto-3-deoxygluconate <-> 2-Dehydro-3-deoxy-D-galactonate 6-phosphate + ADP + H+  (cytosol)
   Genes: llp:GH975_03455 or vfl:AL536_02180 or vfl:AL536_01030

17. Gluconokinase (rxn34226_c), EC 2.7.1.12
   ATP + GLCN <-> ADP + H+ + 6-Phospho-D-gluconate  (cytosol)
   Genes: vfl:AL536_12690 or vfl:AL536_21380

18. 6-Phosphogluconolactonase (rxn19018_c), EC 3.1.1.31
   6-phospho-D-glucono-1-5-lactone + H2O <-> 6-Phospho-D-gluconate + H+  (cytosol)
   Genes: vfl:AL536_05815

19. 6-Phospho-D-gluconate hydro-lyase(2-dehydro-3-deoxy-6-phospho-D-gluconate-forming) (rxn15296_c), EC 4.2.1.12
   6-Phospho-D-gluconate -> H2O + 2-Dehydro-3-deoxy-D-galactonate 6-phosphate  (cytosol)
   Genes: vfl:AL536_21375

20. D-glucose:ubiquinone oxidoreductase (rxn15633_c), EC 1.1.5.2
   Q + ALPHA-D-GLUCOSE <-> Gluconolactone + QH2  (cytosol)
   Genes: hma:pNG7073

21. 6-phosphoglucose dehydrogenase (rxn38115_c), EC 1.1.1.49
   NADP + beta-D-Glucose 6-phosphate <-> NADPH + H+ + 6-phospho-D-glucono-1-5-lactone  (cytosol)
   Genes: vfl:AL536_05810